Others in Escherichia coli SEPT362
Subsystem of AGORA2 Escherichia coli SEPT362, a genome-scale metabolic model of Escherichia coli SEPT362, version 2.01. It holds 4 reactions and 4 genes.

1. Carnityl-CoA dehydratse (CRNCDH), EC 4.2.1.149
   L-Carnitinyl-CoA <=> crotonobetainyl-CoA + Water  (cytosol)
   Genes: A364_RS24025

2. 2,3-dihydroxybenzoate adenylate synthase (DHBS), EC 2.7.7.58
   2,3-Dihydroxybenzoate + ATP + proton => (2,3-Dihydroxybenzoyl)adenylate + Diphosphate  (cytosol)
   Genes: A364_RS21500

3. NADPH protein-disulfide oxidoreductase (PRODTHLOX)
   Nicotinamide adenine dinucleotide phosphate + Protein dithiol <=> proton + Nicotinamide adenine dinucleotide phosphate - reduced + Protein disulfide  (cytosol)
   Genes: A364_RS02445

4. Peptide-methionine thioredoxin-disulfide S-oxidoreductase (TRDOXOX)
   Water + Peptide-L-methionine + Oxidized thioredoxin <=> Peptide-L-methionine (R)-S-oxide + Reduced thioredoxin  (cytosol)
   Genes: A364_RS15930

Genes: A364_RS24025, A364_RS21500, A364_RS02445, A364_RS15930